# Cardiolipin Biosynthesis CL(i-14:0/i-15:0/i-12:0/a-13:0) (SMP0062728, PW063683)

Organism: Homo sapiens
Category: Metabolite Pathway / Disease

## Description
Cardiolipin (CL) is an important component of the inner mitochondrial membrane where it constitutes about 20% of the total lipid composition. It is essential for the optimal function of numerous enzymes that are involved in mitochondrial energy metabolism. (Wikipedia) Cardiolipin biosynthesis occurs mainly in the mitochondria, but there also exists an alternative synthesis route for CDP-diacylglycerol that takes place in the endoplasmic reticulum. This second route may supplement this pathway. All membrane-localized enzymes are coloured dark green in the image. First, dihydroxyacetone phosphate (or glycerone phosphate) from glycolysis is used by the cytosolic enzyme glycerol-3-phosphate dehydrogenase [NAD(+)] to synthesize sn-glycerol 3-phosphate. Second, the mitochondrial outer membrane enzyme glycerol-3-phosphate acyltransferase esterifies an acyl-group to the sn-1 position of sn-glycerol 3-phosphate to form 1-acyl-sn-glycerol 3-phosphate (lysophosphatidic acid or LPA). Third, the enzyme 1-acyl-sn-glycerol-3-phosphate acyltransferase converts LPA into phosphatidic acid (PA or 1,2-diacyl-sn-glycerol 3-phosphate) by esterifying an acyl-group to the sn-2 position of the glycerol backbone. PA is then transferred to the inner mitochondrial membrane to continue cardiolipin synthesis. Fourth, magnesium-dependent phosphatidate cytidylyltransferase catalyzes the conversion of PA into CDP-diacylglycerol. Fifth, CDP-diacylglycerol--glycerol-3-phosphate 3-phosphatidyltransferase synthesizes phosphatidylglycerophosphate (PGP). Sixth, phosphatidylglycerophosphatase and protein-tyrosine phosphatase dephosphorylates PGP to form phosphatidylglycerol (PG). Last, cardiolipin synthase catalyzes the synthesis of cardiolipin by transferring a phosphatidyl group from a second CDP-diacylglycerol to PG. It requires a divalent metal cation cofactor. Newly synthesized cardiolipins undergo remodeling, a process carried out by the enzyme tafazzin. A mutated tafazzin gene disrupts this post-synthetic remodeling and causes Barth syndrome (BTHS), an X-linked human disease (PMID: 16973164). BTHS patients seem to lack acyl specificity and consequently, many potential cardiolipin species can exist (PMID: 16226238).

## Reactions
1. NADH + Dihydroxyacetone phosphate + Hydrogen Ion => NAD + Glycerol 3-phosphate; catalyst: Glycerol-3-phosphate dehydrogenase [NAD(+)], cytoplasmic (GPD1)
2. Isotetradecanoyl-CoA + Glycerol 3-phosphate => Coenzyme A + LPA(i-14:0/0:0); catalyst: Glycerol-3-phosphate acyltransferase 1, mitochondrial (GPAM)
3. LPA(i-14:0/0:0) + Isopentadecanoyl-CoA => Coenzyme A + PA(i-14:0/i-15:0); catalyst: 1-acyl-sn-glycerol-3-phosphate acyltransferase epsilon (AGPAT5)
4. Cytidine triphosphate + PA(i-14:0/i-15:0) => CDP-DG(i-14:0/i-15:0) + Pyrophosphate; catalyst: Phosphatidate cytidylyltransferase 2 (CDS2); EC 2.7.7.41
5. CDP-DG(i-14:0/i-15:0) + Glycerol 3-phosphate => PGP(i-14:0/i-15:0) + Cytidine monophosphate; catalyst: CDP-diacylglycerol--glycerol-3-phosphate 3-phosphatidyltransferase, mitochondrial (PGS1); EC 2.7.8.5
6. PGP(i-14:0/i-15:0) + Water => PG(i-14:0/i-15:0) + Phosphate; catalyst: Phosphatidylglycerophosphatase and protein-tyrosine phosphatase 1 (PTPMT1)
7. CDP-DG(i-12:0/a-13:0) + PG(i-14:0/i-15:0) => Cytidine monophosphate + CL(i-14:0/i-15:0/i-12:0/a-13:0); catalyst: Cardiolipin synthase (CRLS1)

## Linked pathways
Glycolysis via Dihydroxyacetone phosphate

## Proteins
Phosphatidate cytidylyltransferase 2 (CDS2, O95674); Cardiolipin synthase (CRLS1, Q9UJA2); CDP-diacylglycerol--glycerol-3-phosphate 3-phosphatidyltransferase, mitochondrial (PGS1, Q32NB8); Glycerol-3-phosphate acyltransferase 1, mitochondrial (GPAM, Q9HCL2); Glycerol-3-phosphate dehydrogenase [NAD(+)], cytoplasmic (GPD1, P21695); Phosphatidylglycerophosphatase and protein-tyrosine phosphatase 1 (PTPMT1, Q8WUK0); 1-acyl-sn-glycerol-3-phosphate acyltransferase epsilon (AGPAT5, Q9NUQ2)

## Metabolites
CDP-DG(i-12:0/a-13:0); CDP-DG(i-14:0/i-15:0); CL(i-14:0/i-15:0/i-12:0/a-13:0); Coenzyme A; Cytidine monophosphate; Cytidine triphosphate; Dihydroxyacetone phosphate; Glycerol 3-phosphate; Hydrogen Ion; Isopentadecanoyl-CoA; Isotetradecanoyl-CoA; LPA(i-14:0/0:0); NAD; NADH; PA(i-14:0/i-15:0); PG(i-14:0/i-15:0); PGP(i-14:0/i-15:0); Phosphate; Pyrophosphate; Water

## References
PMID 16678169, PMID 21173190, PMID 22409430, PMID 18238778, PMID 16460752, PMID 24549054, PMID 7772607, PMID 14702039, PMID 17974005